AGORA 1.03 Vibrio fluvialis PG41: Reactions with no subsystem
Organism: Vibrio fluvialis PG41
13 reactions and 26 genes.

- ADP [cytosol] + 4 proton [extracellular space] + hydrogenphosphate [cytosol] → ATP [cytosol] + Water [cytosol] + 3 proton [cytosol]. ATP synthase (four protons for one ATP), encoded by (g.210314.CDS.1910) and (g.210314.CDS.1686) and (g.210314.CDS.1887 or g.210314.CDS.1540) and (g.210314.CDS.1285) and (g.210314.CDS.1099) and (g.210314.CDS.1651) and (g.210314.CDS.1139) and (g.210314.CDS.1232 or g.210314.CDS.1539).
- 2 proton [cytosol] + 0.5 O2 [cytosol] + Ubiquinol-8 [cytosol] → Water [cytosol] + 2 proton [extracellular space] + Ubiquinone-8 [cytosol]. cytochrome oxidase bd (ubiquinol-8: 2 protons), encoded by ((g.210314.CDS.130) and (g.210314.CDS.839)) or ((g.210314.CDS.3038)) or ((g.210314.CDS.2454) and (g.210314.CDS.2156)) or ((g.210314.CDS.703) and (g.210314.CDS.686)).
- Reduced ferredoxin + Nicotinamide adenine dinucleotide phosphate ⇌ Oxidized ferredoxin + proton + Nicotinamide adenine dinucleotide phosphate - reduced in the cytosol. ferredoxin oxidoreductase, encoded by g.210314.CDS.285.
- Hydrogen [cytosol] + 2 proton [cytosol] + Ubiquinone-8 [cytosol] → 2 proton [extracellular space] + Ubiquinol-8 [cytosol]. hydrogenase (ubiquinone-8: 2 protons), encoded by g.210314.CDS.130.
- proton + Nicotinamide adenine dinucleotide - reduced + Ubiquinone-8 → Nicotinamide adenine dinucleotide + Ubiquinol-8 in the cytosol. NADH dehydrogenase (ubiquinone-8 ), encoded by g.210314.CDS.488.
- 5 proton + 3 Nicotinamide adenine dinucleotide - reduced + Nitrite → 2 Water + 3 Nicotinamide adenine dinucleotide + Ammonium in the cytosol. nitrite Reductase (NADH) (EC 1.7.1.15, 1.7.1.4), encoded by (g.210314.CDS.1789 or g.210314.CDS.2235) and (g.210314.CDS.2863) and (g.210314.CDS.1949 or g.210314.CDS.2114).
- 5 proton + 3 Nicotinamide adenine dinucleotide phosphate - reduced + Nitrite → 2 Water + 3 Nicotinamide adenine dinucleotide phosphate + Ammonium in the cytosol. Nitrite reductase (NADP) (EC 1.7.1.4), encoded by ((g.210314.CDS.2114 or g.210314.CDS.1949)) or ((g.210314.CDS.1789 or g.210314.CDS.2235)).
- 2 proton [cytosol] + Menaquinol 8 [cytosol] + 0.5 O2 [cytosol] → Water [cytosol] + 2 proton [extracellular space] + Menaquinone 8 [cytosol]. cytochrome oxidase bd (menaquinol-8: 2 protons), encoded by ((g.210314.CDS.2454)) or ((g.210314.CDS.130)) or ((g.210314.CDS.2156)) or ((g.210314.CDS.839)) or ((g.210314.CDS.3038)).
- proton + Menaquinone 8 + Nicotinamide adenine dinucleotide - reduced → Menaquinol 8 + Nicotinamide adenine dinucleotide in the cytosol. NADH dehydrogenase (menaquinone-8 & 0 protons), encoded by g.210314.CDS.488.
- proton [extracellular space] + Menaquinol 8 [cytosol] + Trimethylamine N-oxide [extracellular space] ⇌ Water [extracellular space] + Menaquinone 8 [cytosol] + trimethylamine [extracellular space]. Trimethylamine N-oxide reductase menaquinol 8 (extracellular), encoded by ((g.210314.CDS.2666)) or ((g.210314.CDS.346)).
- 0.0030965 10-Formyltetrahydrofolate + 0.0030965 2-Demethylmenaquinone 8 + 0.0030965 5-Methyltetrahydrofolate + 0.0030965 acyl carrier protein + 0.025011 Peptidoglycan polymer (n subunits) + 0.0030965 Adenosylcobalamin + 0.42793 L-alanine + 0.0030965 S-Adenosyl-L-methionine + 0.2467 L-argininium(1+) + 0.20083 L-asparagine + 0.20083 L-aspartate(1-) + 40.1102 ATP + 0.0030965 calcium(2+) + 0.0030965 Chloride + 0.010648 cardiolipin (tetraoctadecanoyl, n-C18:0) + 0.010648 cardiolipin (14-methyl-hexadecanoyl, anteiso-C17) + 0.010648 cardiolipin (15-methyl-hexadecanoyl, iso-C17) + 0.0030965 Coenzyme A + 0.0030965 Co2+ + 0.025011 core oligosaccharide lipid A + 0.084104 CTP + 0.0030965 Cu2+ + 0.076146 L-cysteine + 0.016619 dATP + 0.015423 dCTP + 0.015423 dGTP + DNA replication + 0.016619 dTTP + 0.0030965 Flavin adenine dinucleotide oxidized + 0.0030965 Fe2+ + 0.0030965 Fe3+ + 0.21909 L-glutamine + 0.21909 L-glutamate(1-) + 0.50987 Glycine + 0.0030965 Reduced glutathione + 0.13541 GTP + 35.5403 Water + 0.079264 L-histidine + 0.2418 L-isoleucine + 0.0030965 potassium + 0.37539 L-leucine + 0.28544 L-lysinium(1+) + 0.1278 L-methionine + 0.0030965 magnesium + 0.0030965 Mn2+ + 0.0030965 Menaquinone 8 + 0.0030965 Nicotinamide adenine dinucleotide + 0.0030965 Nicotinamide adenine dinucleotide phosphate + 0.010648 phosphatidylethanolamine (dioctadecanoyl, n-C18:0) + 0.010648 Phosphatidylethanolamine (14-methyl-hexadecanoyl, anteiso-C17) + 0.010648 Phosphatidylethanolamine (15-methyl-hexadecanoyl, iso-C17) + 0.010648 Phosphatidylglycerol (dioctadecanoyl, n-C18:0) + 0.010648 Phosphatidylglycerol (14-methyl-hexadecanoyl, anteiso-C17) + 0.010648 Phosphatidylglycerol (15-methyl-hexadecanoyl, iso-C17) + 0.15452 L-phenylalanine + 0.0030965 Protoheme + 0.18435 L-proline + Protein biosynthesis + 0.0030965 Putrescine + 0.0030965 Pyridoxal 5-phosphate + 0.0030965 Ubiquinone-8 + 0.0030965 Riboflavin + RNA transcription + 0.17946 L-serine + 0.0030965 Siroheme + 0.0030965 sulfate + 0.0030965 Spermidine + 0.0030965 5,6,7,8-Tetrahydrofolate + 0.0030965 Thiamine diphosphate + 0.21107 L-threonine + 0.047202 L-tryptophan + 0.12068 L-tyrosine + 0.025011 Undecaprenyl diphosphate + 0.090832 UTP + 0.35223 L-valine + 0.0030965 Zinc → 0.025011 Peptidoglycan polymer (n-1 subunits) + 40 ADP + 0.0030965 apoprotein + Produced biomass + 0.0030965 Cobinamide + 0.0030965 5,6-Dimethylbenzimidazole + 40 proton + 39.9969 hydrogenphosphate + 0.4846 Diphosphate in the cytosol. biomass329, no gene assigned.
- 2-Demethylmenaquinol 8 [cytosol] + proton [extracellular space] + Trimethylamine N-oxide [extracellular space] ⇌ 2-Demethylmenaquinone 8 [cytosol] + Water [extracellular space] + trimethylamine [extracellular space]. Trimethylamine N-oxide reductase demethylmenaquinol 8 (extracellular), encoded by ((g.210314.CDS.2666)) or ((g.210314.CDS.346)).
- 2-Demethylmenaquinone 8 + proton + Nicotinamide adenine dinucleotide - reduced → 2-Demethylmenaquinol 8 + Nicotinamide adenine dinucleotide in the cytosol. NADH dehydrogenase (demethylmenaquinone-8 & 0 protons), encoded by g.210314.CDS.488.